AGORA2 Escherichia coli O26 H11 str CVM9952: Arginine and proline metabolism
Organism: Escherichia coli O26 H11 str CVM9952
36 reactions and 37 genes.

reaction | equation | compartment | EC | gene rule | PMID
5-deoxyadenosine nuclosidase | 5-Deoxyadenosine + H2O => 5-deoxyribose + Adenine | cytosol | - | - | -
Trans-aconitate methyltransferase | trans-Aconitate + S-Adenosyl-L-methionine => E-3-carboxy-2-pentenedioate 6-methyl ester + S-Adenosyl-L-homocysteine | cytosol | 2.1.1.144 | BD54_RS10380 | -
acetylornithine transaminase | N(2)-acetyl-L-ornithine + 2-Oxoglutarate <=> 2-acetamido-5-oxopentanoate + L-glutamate | cytosol | 2.6.1.11 | 1163738.3.4568_7.peg | -
glutamate 5-kinase | ATP + L-glutamate => ADP + L-Glutamate 5-phosphate | cytosol | 2.7.2.11 | 1163738.3.2872.peg | -
Glutamate-5-semialdehyde dehydrogenase, reversible | L-Glutamate 5-phosphate + H+ + NADPH <=> L-Glutamate 5-semialdehyde + NADP+ + phosphate | cytosol | 1.2.1.41 | 1163738.3.2871.peg | -
ornithine transacetylase | N(2)-acetyl-L-ornithine + L-glutamate <=> N-acetyl-L-glutamate(2-) + Ornithine | cytosol | 2.3.1.35 | 1163738.3.4569.peg | -
acetylglutamate kinase | N-acetyl-L-glutamate(2-) + ATP => N-acetyl-L-gamma-glutamyl phosphate(3-) + ADP | cytosol | 2.7.2.8 | BD54_RS04710 | -
Adenosylmethionine Decarboxylase | S-Adenosyl-L-methionine + H+ => S-Adenosylmethioninamine + CO2 | cytosol | 4.1.1.50 | BD54_RS10590 | -
allophanate hydrolase | Allophanate + H2O + 3 H+ => 2 CO2 + 2 Ammonium | cytosol | 3.5.1.54 | BD54_RS09220 and BD54_RS09215 | -
amidase | 4-Guanidinobutanamide + H2O => 4-Guanidinobutanoate + Ammonium | cytosol | 3.5.1.4 | BD54_RS02905 | -
amidase | H2O + 2-Phenylacetamide => Ammonium + phenylacetate | cytosol | 3.5.1.4 | BD54_RS02905 | -
amidase | Acetamide + H2O => Acetate + Ammonium | cytosol | 3.5.1.4 | BD54_RS02905 | -
amidase | Acrylamide + H2O => acrylate + Ammonium | cytosol | 3.5.1.4 | BD54_RS02905 | -
arginine decarboxylase | L-arginine + H+ => agmatinium(2+) + CO2 | cytosol | 4.1.1.19 | BD54_RS26535 or BD54_RS18275 | -
agmatinase | agmatinium(2+) + H2O => Putrescine + Urea | cytosol | 3.5.3.11 | BD54_RS18285 | -
Putrescine Transaminase | 2-Oxoglutarate + Putrescine => 4-Aminobutanal + L-glutamate | cytosol | 2.6.1.29 | BD54_RS09965 | -
urease | H2O + 2 H+ + Urea => CO2 + 2 Ammonium | cytosol | 3.5.1.5 | (BD54_RS25865 and BD54_RS25860 and BD54_RS25855) or (BD54_RS25875 and BD54_RS25850 and BD54_RS25870 and BD54_RS25880) | -
Arginine succinyltransferase | L-arginine + Succinyl-CoA => CoA + H+ + N2-Succinyl-L-arginine | cytosol | 2.3.1.109 | BD54_RS24755 | -
Succinylarginine dihydrolase | 2 H2O + 2 H+ + N2-Succinyl-L-arginine => CO2 + 2 Ammonium + N2-Succinyl-L-ornithine | cytosol | 2.6.1.69 | BD54_RS24745 | -
Succinylornithine transaminase | 2-Oxoglutarate + N2-Succinyl-L-ornithine => L-glutamate + N2-Succinyl-L-glutamate 5-semialdehyde | cytosol | 2.6.1.81 | BD54_RS07450 | -
Succinylglutamic semialdehyde dehydrogenase | H2O + NAD+ + N2-Succinyl-L-glutamate 5-semialdehyde => 2 H+ + NADH + N2-Succinyl-L-glutamate | cytosol | 1.2.1.71 | BD54_RS24750 | -
Succinylglutamate desuccinylase | H2O + N2-Succinyl-L-glutamate => L-glutamate + Succinate | cytosol | 3.5.1.96 | BD54_RS24740 | -
Carbamate kinase | ATP + CO2 + Ammonium => ADP + Carbamoyl phosphate + 2 H+ | cytosol | - | BD54_RS07780 or BD54_RS22680 | -
L-Erythro-4-Hydroxyglutamate:2-Oxoglutarate Aminotransferase | 2-Oxoglutarate + erythro-4-hydroxy-L-glutamate(1-) => 4-hydroxy-2-oxoglutarate(2-) + L-glutamate | cytosol | 2.6.1.1 | BD54_RS21205 | -
2-dehydro-3-deoxy-phosphogluconate aldolase | 4-hydroxy-2-oxoglutarate(2-) <=> glyoxylate + Pyruvate | cytosol | 4.1.2.14 | (BD54_RS05140 or BD54_RS18320) and BD54_RS05140 | -
gamma-glutamyl-gamma aminobutyric acid dehydrogenase | gamma-glutamyl-gamma-butyraldehyde + H2O + NADP+ <=> gamma-glutamyl-gamma aminobutyric acid + 2 H+ + NADPH | cytosol | 1.2.1.- | BD54_RS16520 | -
Gamma-glutamyl-gamma aminobutyric acid dehydrogenase, NAD | gamma-glutamyl-gamma-butyraldehyde + H2O + NAD+ <=> gamma-glutamyl-gamma aminobutyric acid + 2 H+ + NADH | cytosol | 1.2.1.- | BD54_RS16520 | -
methylthioadenosine nucleosidase | 5-Methylthioadenosine + H2O => 5-Methylthio-D-ribose + Adenine | cytosol | 3.2.2.16 | BD54_RS16050 and BD54_RS16050 | -
L-ProlineNADP+ 5-oxidoreductase | NADP+ + L-proline <=> 1-Pyrroline-5-carboxylate + 2 H+ + NADPH | cytosol | 1.5.1.2 | BD54_RS25285 | -
L-ProlineNAD+ 5-Oxidoreductase | NAD+ + L-proline => 1-Pyrroline-5-carboxylate + 2 H+ + NADH | cytosol | 1.5.1.2, 1.5.99.8 | BD54_RS25285 | -
Proline Dehydrogenase | FAD + L-proline => 1-Pyrroline-5-carboxylate + FADH2 + H+ | cytosol | 1.5.-.-, 1.5.99.8 | BD54_RS02730 | -
Proline dehydrogenase (trans-4-Hydroxy-L-proline) | trans-4-hydroxy-L-proline + FAD <=> L-1-Pyrroline-3-hydroxy-5-carboxylate + FADH2 + H+ | cytosol | 1.5.99.8 | BD54_RS02730 | -
Glutathionylspermidine amidase | Glutathionylspermidine + H2O => Reduced glutathione + Spermidine | cytosol | 3.5.1.78 | BD54_RS04530 | -
Glutathionylspermidine synthetase | ATP + Reduced glutathione + Spermidine => ADP + Glutathionylspermidine + H+ + phosphate | cytosol | 6.3.1.8 | BD54_RS04530 | -
Spermidine acetyltransferase | Acetyl-CoA + Spermidine => N(1)-acetylspermidinium(2+) + CoA + H+ | cytosol | 2.3.1.57 | BD54_RS14785 | -
Spermidine acetyltransferase (N8) | Acetyl-CoA + Spermidine => CoA + H+ + N(8)-acetylspermidinium(2+) | cytosol | 2.3.1.57, 2.6.1.29 | BD54_RS14785 | -